A KEGG organism pathway
Organism: Enterobacter ludwigii EN-119 (Prokaryotes > Bacteria > Enterobacteria > Enterobacter) (part 5 of 10)
Genes are placed on KEGG's reference pathway by orthology. The organism may not use every step.

## Reaction sequence 64
(2) Nitrite <=> Ammonia. Ammonia + 3 NAD+ + 2 H2O <=> Nitrite + 3 NADH + 3 H+ (R00787, EC 1.7.1.15, 1.7.1.4). Catalysed by nitrite reductase [NAD(P)H]: BH714_08935; nitrite reductase (NADH) large subunit: BH714_13640; nitrite reductase (NADH) small subunit: nirD (BH714_13645). Alternatively: Ammonia + 3 NADP+ + 2 H2O <=> Nitrite + 3 NADPH + 3 H+ (R00789, EC 1.7.1.4). Catalysed by nitrite reductase [NAD(P)H]: BH714_08935.

## Reaction sequence 65
(1) Phosphatidate <=> CDP-diacylglycerol. CTP + Phosphatidate <=> Diphosphate + CDP-diacylglycerol (R01799, EC 2.7.7.41). Catalysed by phosphatidate cytidylyltransferase: BH714_18755.
(2) CDP-diacylglycerol <=> Phosphatidylserine. CDP-diacylglycerol + L-Serine <=> CMP + Phosphatidylserine (R01800, EC 2.7.8.8). Catalysed by CDP-diacylglycerol---serine O-phosphatidyltransferase: pssA (BH714_13185).
(3) Phosphatidylserine <=> Phosphatidylethanolamine. Phosphatidylserine <=> Phosphatidylethanolamine + CO2 (R02055, EC 4.1.1.65). Catalysed by phosphatidylserine decarboxylase: BH714_16480.

## Reaction sequence 66
(1) Carbamoyl phosphate + L-Ornithine <=> L-Citrulline. Carbamoyl phosphate + L-Ornithine <=> Orthophosphate + L-Citrulline (R01398, EC 2.1.3.3). Catalysed by ornithine carbamoyltransferase: BH714_17015, BH714_17060.
(2) L-Citrulline + L-Aspartate <=> N-(L-Arginino)succinate. ATP + L-Citrulline + L-Aspartate <=> AMP + Diphosphate + N-(L-Arginino)succinate (R01954, EC 6.3.4.5). Catalysed by argininosuccinate synthase: BH714_19930.
(3) N-(L-Arginino)succinate <=> L-Arginine + Fumarate. N-(L-Arginino)succinate <=> Fumarate + L-Arginine (R01086, EC 4.3.2.1). Catalysed by argininosuccinate lyase: BH714_14525.

## Reaction sequence 67
(1) 6-Sulfo-beta-D-quinovose <=> 6-Deoxy-6-sulfo-D-fructose (R10765, EC 5.3.1.31). Catalysed by sulfoquinovose isomerase: BH714_14870.
(2) 6-Deoxy-6-sulfo-D-fructose <=> 6-Deoxy-6-sulfo-D-fructose 1-phosphate. ATP + 6-Deoxy-6-sulfo-D-fructose <=> ADP + 6-Deoxy-6-sulfo-D-fructose 1-phosphate (R10970, EC 2.7.1.184). Catalysed by sulfofructose kinase: BH714_14855.
(3) 6-Deoxy-6-sulfo-D-fructose 1-phosphate <=> (2S)-3-Sulfolactaldehyde. 6-Deoxy-6-sulfo-D-fructose 1-phosphate <=> Glycerone phosphate + (2S)-3-Sulfolactaldehyde (R10760, EC 4.1.2.57). Catalysed by sulfofructosephosphate aldolase: BH714_14865.
(4) (2S)-3-Sulfolactaldehyde <=> (2S)-2,3-Dihydroxypropane-1-sulfonate. (2S)-2,3-Dihydroxypropane-1-sulfonate + NAD+ <=> (2S)-3-Sulfolactaldehyde + NADH + H+ (R10719, EC 1.1.1.373). Catalysed by 4-hydroxybutyrate dehydrogenase / sulfolactaldehyde 3-reductase: BH714_14860.

## Reaction sequence 68
(1) UDP-N-acetyl-alpha-D-glucosamine <=> UDP-2-acetamido-4-dehydro-2,6-dideoxyglucose. UDP-N-acetyl-alpha-D-glucosamine <=> UDP-2-acetamido-4-dehydro-2,6-dideoxyglucose + H2O (R10266, EC 4.2.1.135). Catalysed by UDP-N-acetylglucosamine 4,6-dehydratase: BH714_10890.
(2) UDP-2-acetamido-4-dehydro-2,6-dideoxyglucose <=> UDP-2-acetamido-2,6-dideoxy-alpha-D-glucose. UDP-2-acetamido-4-dehydro-2,6-dideoxyglucose + NADPH + H+ <=> UDP-2-acetamido-2,6-dideoxy-alpha-D-glucose + NADP+ (R12556, EC 1.1.1.426). Catalysed by UDP-N-acetyl-alpha-D-quinovosamine dehydrogenase: BH714_10905. Alternatively: UDP-2-acetamido-4-dehydro-2,6-dideoxyglucose + NADH + H+ <=> UDP-2-acetamido-2,6-dideoxy-alpha-D-glucose + NAD+ (R12760, EC 1.1.1.426). Catalysed by UDP-N-acetyl-alpha-D-quinovosamine dehydrogenase: BH714_10905.

## Reaction sequence 69
(1) D-Fructose 6-phosphate <=> D-Mannose 6-phosphate. D-Mannose 6-phosphate <=> D-Fructose 6-phosphate (R00772, EC 5.3.1.8). Catalysed by mannose-6-phosphate isomerase: BH714_06015, BH714_21415.
(2) D-Mannose 6-phosphate <=> D-Mannose 1-phosphate (R01818, EC 5.4.2.8). Catalysed by phosphomannomutase: BH714_10945.
(3) D-Mannose 1-phosphate <=> GDP-mannose. GTP + D-Mannose 1-phosphate <=> Diphosphate + GDP-mannose (R00885, EC 2.7.7.13). Catalysed by mannose-1-phosphate guanylyltransferase: BH714_10950.

## Reaction sequence 70
(1) L-Serine <=> O-Acetyl-L-serine. L-Serine + Acetyl-CoA <=> O-Acetyl-L-serine + CoA (R00586, EC 2.3.1.30). Catalysed by serine O-acetyltransferase: BH714_10860, BH714_15815.
(2) O-Acetyl-L-serine + Hydrogen sulfide <=> L-Cysteine. O-Acetyl-L-serine + Hydrogen sulfide <=> L-Cysteine + Acetate (R00897, EC 2.5.1.47). Catalysed by cysteine synthase: BH714_12405.

## Reaction sequence 71 (genes listed for only part of it)
(1) Dimethylallyl diphosphate + Isopentenyl diphosphate <=> Geranyl diphosphate. Dimethylallyl diphosphate + Isopentenyl diphosphate <=> Diphosphate + Geranyl diphosphate (R01658, EC 2.5.1.1). Catalysed by farnesyl diphosphate synthase: BH714_00770.
(2) Geranyl diphosphate + Isopentenyl diphosphate <=> trans,trans-Farnesyl diphosphate. Geranyl diphosphate + Isopentenyl diphosphate <=> Diphosphate + trans,trans-Farnesyl diphosphate (R02003, EC 2.5.1.10). Catalysed by farnesyl diphosphate synthase: BH714_00770.
(3) trans,trans-Farnesyl diphosphate + Isopentenyl diphosphate <=> Geranylgeranyl diphosphate. Reaction R02061. No gene is listed for this step.

## Reaction sequence 72
(1) L-Serine + L-Homocysteine <=> L-Cystathionine. L-Serine + L-Homocysteine <=> L-Cystathionine + H2O (R01290, EC 4.2.1.22). Catalysed by cystathionine beta-synthase: BH714_05680.
(2) L-Cystathionine <=> L-Cysteine. L-Cystathionine + H2O <=> L-Cysteine + Ammonia + 2-Oxobutanoate (R01001, EC 4.4.1.1). Catalysed by cystathionine gamma-lyase: BH714_05675.

## Reaction sequence 73
(1) L-Glutamate <=> gamma-L-Glutamyl-L-cysteine. ATP + L-Glutamate + L-Cysteine <=> ADP + Orthophosphate + gamma-L-Glutamyl-L-cysteine (R00894, EC 6.3.2.2). Catalysed by glutamate---cysteine ligase: BH714_22240; glutamate---cysteine ligase / carboxylate-amine ligase: BH714_01415.
(2) gamma-L-Glutamyl-L-cysteine <=> Glutathione. ATP + gamma-L-Glutamyl-L-cysteine + Glycine <=> ADP + Orthophosphate + Glutathione (R00497, EC 6.3.2.3). Catalysed by glutathione synthase: BH714_21035.

## Reaction sequence 74
(1) Acetyl-CoA <=> Acetyl phosphate. Acetyl-CoA + Orthophosphate <=> CoA + Acetyl phosphate (R00230, EC 2.3.1.8). Catalysed by phosphate acetyltransferase: BH714_11895.
(2) Acetyl phosphate <=> Acetate. ATP + Acetate <=> ADP + Acetyl phosphate (R00315, EC 2.7.2.1). Catalysed by acetate kinase: BH714_11890.

## Reaction sequence 75
(1) Starch <=> D-Glucose 1-phosphate. Starch + Orthophosphate <=> Amylose + D-Glucose 1-phosphate (R02111, EC 2.4.1.1). Catalysed by glycogen phosphorylase: BH714_13820, BH714_13855; 4-alpha-glucanotransferase: BH714_13815; glycogen debranching enzyme: BH714_13870.
(2) D-Glucose 1-phosphate <=> D-Glucose 6-phosphate (R08639, EC 5.4.2.2). Catalysed by phosphoglucomutase: BH714_02385.

## Reaction sequence 76
(1) L-Proline <=> (S)-1-Pyrroline-5-carboxylate. L-Proline + Quinone <=> (S)-1-Pyrroline-5-carboxylate + Hydroquinone (R01253, EC 1.5.5.2). Catalysed by RHH-type transcriptional regulator, proline utilization regulon repressor / proline dehydrogenase / delta 1-pyrroline-5-carboxylate dehydrogenase: putA (BH714_04155).
(2) (S)-1-Pyrroline-5-carboxylate <=> L-Glutamate 5-semialdehyde. L-Glutamate 5-semialdehyde <=> (S)-1-Pyrroline-5-carboxylate + H2O (R03314). Non-enzymatic.
(3) L-Glutamate 5-semialdehyde <=> L-Glutamate. L-Glutamate 5-semialdehyde + NADP+ + H2O <=> L-Glutamate + NADPH + H+ (R13148, EC 1.2.1.88). Catalysed by RHH-type transcriptional regulator, proline utilization regulon repressor / proline dehydrogenase / delta 1-pyrroline-5-carboxylate dehydrogenase: putA.

## Reaction sequence 77
(1) GDP-mannose <=> GDP-4-dehydro-6-deoxy-D-mannose. GDP-mannose <=> GDP-4-dehydro-6-deoxy-D-mannose + H2O (R00888, EC 4.2.1.47). Catalysed by GDPmannose 4,6-dehydratase: BH714_10970.
(2) GDP-4-dehydro-6-deoxy-D-mannose <=> GDP-L-fucose. GDP-L-fucose + NADP+ <=> GDP-4-dehydro-6-deoxy-D-mannose + NADPH + H+ (R05692, EC 1.1.1.271). Catalysed by GDP-L-fucose synthase: BH714_10965.

## Reaction sequence 78
(1) UDP-N-acetyl-alpha-D-glucosamine <=> UDP-N-acetyl-D-mannosamine (R00420, EC 5.1.3.14). Catalysed by UDP-N-acetylglucosamine 2-epimerase (non-hydrolysing): BH714_23040.
(2) UDP-N-acetyl-D-mannosamine <=> UDP-N-acetyl-D-mannosaminouronate. UDP-N-acetyl-D-mannosamine + 2 NAD+ + H2O <=> UDP-N-acetyl-D-mannosaminouronate + 2 NADH + 2 H+ (R03317, EC 1.1.1.336). Catalysed by UDP-N-acetyl-D-mannosaminuronic acid dehydrogenase: BH714_23045.

## Reaction sequence 79 (genes listed for only part of it)
(1) Acetyl-CoA <=> Pyruvate. Reaction R01196 (BH714_08015), as in the alternative to steps 1-3 of reaction sequence 54. Alternatively: Reaction R10866 (BH714_08015), as in the alternative to steps 1-3 of reaction sequence 54.
(2) Pyruvate <=> Phosphoenolpyruvate. ATP + Pyruvate + H2O <=> AMP + Phosphoenolpyruvate + Orthophosphate (R00199, EC 2.7.9.2). Catalysed by pyruvate, water dikinase: BH714_05515.
(3) Phosphoenolpyruvate <=> Oxaloacetate. Orthophosphate + Oxaloacetate <=> H2O + Phosphoenolpyruvate + CO2 (R00345, EC 4.1.1.31). Catalysed by phosphoenolpyruvate carboxylase: BH714_14545.
(4) Oxaloacetate <=> (S)-Malate. Reaction R00342 (BH714_19615), as in step 10 of reaction sequence 4.
(5) (S)-Malate <=> Fumarate. Reaction R01082 (BH714_05700, BH714_06020, BH714_10330, BH714_06025), as in step 9 of reaction sequence 4.
(6) Fumarate <=> Succinate. Reaction R02164 (BH714_02480, BH714_02485, sdhC, BH714_02475, BH714_16455, BH714_16450, BH714_16445), as in step 8 of reaction sequence 4. Alternatively: Succinate + NAD+ <=> Fumarate + NADH + H+ (R00402, EC 1.3.1.6). Catalysed by fumarate reductase (NADH): BH714_10320.
(7) Succinate <=> Succinyl-CoA. Reaction R00405 (BH714_02505, BH714_02500), as in step 7 of reaction sequence 4.
(8) Succinyl-CoA <=> 2-Oxoglutarate. Reaction R01197. No gene is listed for this step.
(9) 2-Oxoglutarate <=> Isocitrate. Reaction R00267 (BH714_04755), as in step 3 of reaction sequence 4.
(10) Isocitrate <=> cis-Aconitate. Reaction R01900 (BH714_18520, BH714_08350), as in step 2 of reaction sequence 4.
(11) cis-Aconitate <=> Citrate. Reaction R01325 (BH714_18520, BH714_08350), as in step 2 of reaction sequence 4.
(12) Citrate <=> (3S)-Citryl-CoA. Reaction R01322. No gene is listed for this step.
(13) (3S)-Citryl-CoA <=> Oxaloacetate + Acetyl-CoA. Reaction R00354. No gene is listed for this step.

## Reaction sequence 80 (genes listed for only part of it)
(1) CO2 + D-Ribulose 1,5-bisphosphate <=> 3-Phospho-D-glycerate. Reaction R00024. No gene is listed for this step.
(2) 3-Phospho-D-glycerate <=> 3-Phospho-D-glyceroyl phosphate. Reaction R01512 (BH714_21175), as in step 7 of reaction sequence 10.
(3) 3-Phospho-D-glyceroyl phosphate <=> D-Glyceraldehyde 3-phosphate. Reaction R01061 (BH714_05135, BH714_06785, BH714_09280), as in step 6 of reaction sequence 10.
(4) D-Glyceraldehyde 3-phosphate <=> Glycerone phosphate. Reaction R01015 (BH714_14665), as in step 5 of reaction sequence 10.
(5) D-Glyceraldehyde 3-phosphate + Glycerone phosphate <=> D-Fructose 1,6-bisphosphate. Reaction R01068 (BH714_17135, BH714_19250, BH714_21180, BH714_11140), as in step 4 of reaction sequence 10.
(6) D-Fructose 1,6-bisphosphate <=> D-Fructose 6-phosphate. Reaction R00762 (BH714_14645, BH714_16845), as in step 8 of reaction sequence 20.
(7) D-Fructose 6-phosphate + D-Glyceraldehyde 3-phosphate <=> D-Erythrose 4-phosphate + D-Xylulose 5-phosphate. Reaction R01067 (BH714_11900, BH714_11905, BH714_12495, BH714_21165, BH714_22405, BH714_22410), as in step 8 of reaction sequence 5.
(8) D-Erythrose 4-phosphate + Glycerone phosphate <=> Sedoheptulose 1,7-bisphosphate. Sedoheptulose 1,7-bisphosphate <=> Glycerone phosphate + D-Erythrose 4-phosphate (R01829, EC 4.1.2.13). Catalysed by fructose-bisphosphate aldolase, class II: BH714_17135, BH714_19250, BH714_21180; fructose-bisphosphate aldolase, class I: BH714_11140.
(9) From the product of step 7: D-Erythrose 4-phosphate + D-Fructose 6-phosphate <=> Sedoheptulose 7-phosphate + D-Glyceraldehyde 3-phosphate. Reaction R08575 (BH714_12490, BH714_18030), as in step 7 of reaction sequence 5.
(10) From the product of step 8: Sedoheptulose 1,7-bisphosphate <=> Sedoheptulose 7-phosphate. Reaction R01845. No gene is listed for this step.
(11) Sedoheptulose 7-phosphate + D-Glyceraldehyde 3-phosphate <=> D-Ribose 5-phosphate + D-Xylulose 5-phosphate. Reaction R01641 (BH714_11900, BH714_11905, BH714_12495, BH714_21165, BH714_22405, BH714_22410), as in step 6 of reaction sequence 5.
(12) D-Ribose 5-phosphate <=> D-Ribulose 5-phosphate. Reaction R01056 (BH714_21205), as in step 5 of reaction sequence 5.
(13) From the product of step 11: D-Xylulose 5-phosphate <=> D-Ribulose 5-phosphate. Reaction R01529 (BH714_13670), as in step 4 of reaction sequence 5.
(14) D-Ribulose 5-phosphate <=> D-Ribulose 1,5-bisphosphate. ATP + D-Ribulose 5-phosphate <=> ADP + D-Ribulose 1,5-bisphosphate (R01523, EC 2.7.1.19). Catalysed by phosphoribulokinase: BH714_13585.

## Reaction sequence 81 (genes listed for only part of it)
(1) 5-Phospho-alpha-D-ribose 1-diphosphate + L-Glutamine <=> 5-Phosphoribosylamine. 5-Phosphoribosylamine + Diphosphate + L-Glutamate <=> L-Glutamine + 5-Phospho-alpha-D-ribose 1-diphosphate + H2O (R01072, EC 2.4.2.14). Catalysed by amidophosphoribosyltransferase: BH714_11995.
(2) 5-Phosphoribosylamine <=> 5'-Phosphoribosylglycinamide. ATP + 5-Phosphoribosylamine + Glycine <=> ADP + Orthophosphate + 5'-Phosphoribosylglycinamide (R04144, EC 6.3.4.13). Catalysed by phosphoribosylamine---glycine ligase: BH714_16315.
(3) 5'-Phosphoribosylglycinamide <=> 5'-Phosphoribosyl-N-formylglycinamide. 10-Formyltetrahydrofolate + 5'-Phosphoribosylglycinamide <=> Tetrahydrofolate + 5'-Phosphoribosyl-N-formylglycinamide (R04325, EC 2.1.2.2). Catalysed by phosphoribosylglycinamide formyltransferase 1: BH714_12645. Alternatively: Formate + ATP + 5'-Phosphoribosylglycinamide <=> ADP + Orthophosphate + 5'-Phosphoribosyl-N-formylglycinamide (R06974, EC 6.3.1.21). Catalysed by phosphoribosylglycinamide formyltransferase 2: BH714_09625.
(4) 5'-Phosphoribosyl-N-formylglycinamide <=> 2-(Formamido)-N1-(5'-phosphoribosyl)acetamidine. ATP + 5'-Phosphoribosyl-N-formylglycinamide + L-Glutamine + H2O <=> ADP + Orthophosphate + 2-(Formamido)-N1-(5'-phosphoribosyl)acetamidine + L-Glutamate (R04463, EC 6.3.5.3). Catalysed by phosphoribosylformylglycinamidine synthase: BH714_13045.
(5) 2-(Formamido)-N1-(5'-phosphoribosyl)acetamidine <=> Aminoimidazole ribotide. Reaction R04208. No gene is listed for this step.
(6) Aminoimidazole ribotide <=> 5-Carboxyamino-1-(5-phospho-D-ribosyl)imidazole. ATP + Aminoimidazole ribotide + HCO3- <=> ADP + Orthophosphate + 5-Carboxyamino-1-(5-phospho-D-ribosyl)imidazole (R07404, EC 6.3.4.18). Catalysed by 5-(carboxyamino)imidazole ribonucleotide synthase: BH714_01200.
(7) 5-Carboxyamino-1-(5-phospho-D-ribosyl)imidazole <=> 1-(5-Phospho-D-ribosyl)-5-amino-4-imidazolecarboxylate (R07405, EC 5.4.99.18). Catalysed by 5-(carboxyamino)imidazole ribonucleotide mutase: BH714_01205.
(8) 1-(5-Phospho-D-ribosyl)-5-amino-4-imidazolecarboxylate <=> 1-(5'-Phosphoribosyl)-5-amino-4-(N-succinocarboxamide)-imidazole. ATP + 1-(5-Phospho-D-ribosyl)-5-amino-4-imidazolecarboxylate + L-Aspartate <=> ADP + Orthophosphate + 1-(5'-Phosphoribosyl)-5-amino-4-(N-succinocarboxamide)-imidazole (R04591, EC 6.3.2.6). Catalysed by phosphoribosylaminoimidazole-succinocarboxamide synthase: BH714_12560.
(9) 1-(5'-Phosphoribosyl)-5-amino-4-(N-succinocarboxamide)-imidazole <=> 1-(5'-Phosphoribosyl)-5-amino-4-imidazolecarboxamide. 1-(5'-Phosphoribosyl)-5-amino-4-(N-succinocarboxamide)-imidazole <=> Fumarate + 1-(5'-Phosphoribosyl)-5-amino-4-imidazolecarboxamide (R04559, EC 4.3.2.2). Catalysed by adenylosuccinate lyase: BH714_04730.
(10) 1-(5'-Phosphoribosyl)-5-amino-4-imidazolecarboxamide <=> 1-(5'-Phosphoribosyl)-5-formamido-4-imidazolecarboxamide. 10-Formyltetrahydrofolate + 1-(5'-Phosphoribosyl)-5-amino-4-imidazolecarboxamide <=> Tetrahydrofolate + 1-(5'-Phosphoribosyl)-5-formamido-4-imidazolecarboxamide (R04560, EC 2.1.2.3). Catalysed by phosphoribosylaminoimidazolecarboxamide formyltransferase / IMP cyclohydrolase: BH714_16320.
(11) 1-(5'-Phosphoribosyl)-5-formamido-4-imidazolecarboxamide <=> IMP. IMP + H2O <=> 1-(5'-Phosphoribosyl)-5-formamido-4-imidazolecarboxamide (R01127, EC 3.5.4.10). Catalysed by phosphoribosylaminoimidazolecarboxamide formyltransferase / IMP cyclohydrolase: BH714_16320.

## Reaction sequence 82 (genes listed for only part of it)
(1) UDP-N-acetyl-alpha-D-glucosamine <=> UDP-3-O-(3-hydroxytetradecanoyl)-N-acetylglucosamine. Reaction R04567. No gene is listed for this step.
(2) UDP-3-O-(3-hydroxytetradecanoyl)-N-acetylglucosamine <=> UDP-3-O-(3-hydroxytetradecanoyl)-D-glucosamine. UDP-3-O-(3-hydroxytetradecanoyl)-N-acetylglucosamine + H2O <=> UDP-3-O-(3-hydroxytetradecanoyl)-D-glucosamine + Acetate (R04587, EC 3.5.1.108). Catalysed by UDP-3-O-[3-hydroxymyristoyl] N-acetylglucosamine deacetylase: BH714_18400.
(3) UDP-3-O-(3-hydroxytetradecanoyl)-D-glucosamine <=> UDP-2,3-bis(3-hydroxytetradecanoyl)glucosamine. UDP-3-O-(3-hydroxytetradecanoyl)-D-glucosamine + (3R)-3-Hydroxytetradecanoyl-[acyl-carrier protein] <=> UDP-2,3-bis(3-hydroxytetradecanoyl)glucosamine + Acyl-carrier protein (R04550, EC 2.3.1.191). Catalysed by UDP-3-O-[3-hydroxymyristoyl] glucosamine N-acyltransferase: BH714_18775.
(4) UDP-2,3-bis(3-hydroxytetradecanoyl)glucosamine <=> Lipid X. UDP-2,3-bis(3-hydroxytetradecanoyl)glucosamine + H2O <=> UMP + Lipid X (R04549, EC 3.6.1.54). Catalysed by UDP-2,3-diacylglucosamine hydrolase: BH714_01215.
(5) UDP-2,3-bis(3-hydroxytetradecanoyl)glucosamine + Lipid X <=> Lipid A disaccharide. UDP-2,3-bis(3-hydroxytetradecanoyl)glucosamine + Lipid X <=> UDP + Lipid A disaccharide (R04606, EC 2.4.1.182). Catalysed by lipid-A-disaccharide synthase: BH714_18790.
(6) Lipid A disaccharide <=> 2,3,2'3'-Tetrakis(3-hydroxytetradecanoyl)-D-glucosaminyl-1,6-beta-D-glucosamine 1,4'-bisphosphate. ATP + Lipid A disaccharide <=> ADP + 2,3,2'3'-Tetrakis(3-hydroxytetradecanoyl)-D-glucosaminyl-1,6-beta-D-glucosamine 1,4'-bisphosphate (R04657, EC 2.7.1.130). Catalysed by tetraacyldisaccharide 4'-kinase: BH714_03585.
(7) 2,3,2'3'-Tetrakis(3-hydroxytetradecanoyl)-D-glucosaminyl-1,6-beta-D-glucosamine 1,4'-bisphosphate <=> 3-Deoxy-D-manno-octulosonyl-lipid IV(A). 2,3,2'3'-Tetrakis(3-hydroxytetradecanoyl)-D-glucosaminyl-1,6-beta-D-glucosamine 1,4'-bisphosphate + CMP-3-deoxy-D-manno-octulosonate <=> 3-Deoxy-D-manno-octulosonyl-lipid IV(A) + CMP (R04658, EC 2.4.99.12). Catalysed by 3-deoxy-D-manno-octulosonic-acid transferase: BH714_15700.
(8) 3-Deoxy-D-manno-octulosonyl-lipid IV(A) <=> KDO2-lipid IVA. 3-Deoxy-D-manno-octulosonyl-lipid IV(A) + CMP-3-deoxy-D-manno-octulosonate <=> KDO2-lipid IVA + CMP (R05074, EC 2.4.99.13). Catalysed by 3-deoxy-D-manno-octulosonic-acid transferase: BH714_15700.
(9) KDO2-lipid IVA <=> Lauroyl-KDO2-lipid IV(A). Dodecanoyl-[acyl-carrier protein] + KDO2-lipid IVA <=> Lauroyl-KDO2-lipid IV(A) + Acyl-carrier protein (R05146, EC 2.3.1.241). Catalysed by Kdo2-lipid IVA lauroyltransferase/acyltransferase: BH714_04330.
(10) Lauroyl-KDO2-lipid IV(A) <=> KDO2-lipid A. Tetradecanoyl-[acp] + Lauroyl-KDO2-lipid IV(A) <=> KDO2-lipid A + Acyl-carrier protein (R05075, EC 2.3.1.243). Catalysed by lauroyl-Kdo2-lipid IVA myristoyltransferase: BH714_09655.

## Reaction sequence 83
(1) Phenylacetic acid <=> Phenylacetyl-CoA. ATP + Phenylacetic acid + CoA <=> AMP + Diphosphate + Phenylacetyl-CoA (R02539, EC 6.2.1.30). Catalysed by phenylacetate-CoA ligase: BH714_06570.
(2) Phenylacetyl-CoA <=> 2-(1,2-Epoxy-1,2-dihydrophenyl)acetyl-CoA. Phenylacetyl-CoA + Oxygen + NADPH + H+ <=> 2-(1,2-Epoxy-1,2-dihydrophenyl)acetyl-CoA + H2O + NADP+ (R09838, EC 1.14.13.149). Catalysed by ring-1,2-phenylacetyl-CoA epoxidase subunit PaaB: BH714_06525; ring-1,2-phenylacetyl-CoA epoxidase subunit PaaC: BH714_06530; ring-1,2-phenylacetyl-CoA epoxidase subunit PaaD: BH714_06535; ring-1,2-phenylacetyl-CoA epoxidase subunit PaaE: BH714_06540.
(3) 2-(1,2-Epoxy-1,2-dihydrophenyl)acetyl-CoA <=> 2-Oxepin-2(3H)-ylideneacetyl-CoA (R09837, EC 5.3.3.18). Catalysed by 2-(1,2-epoxy-1,2-dihydrophenyl)acetyl-CoA isomerase: BH714_06550.
(4) 2-Oxepin-2(3H)-ylideneacetyl-CoA <=> 3-Oxo-5,6-dehydrosuberyl-CoA semialdehyde. 2-Oxepin-2(3H)-ylideneacetyl-CoA + H2O <=> 3-Oxo-5,6-dehydrosuberyl-CoA semialdehyde (R09836, EC 3.3.2.12). Catalysed by oxepin-CoA hydrolase / 3-oxo-5,6-dehydrosuberyl-CoA semialdehyde dehydrogenase: BH714_06515.
(5) 3-Oxo-5,6-dehydrosuberyl-CoA semialdehyde <=> 3-Oxo-5,6-dehydrosuberyl-CoA. 3-Oxo-5,6-dehydrosuberyl-CoA semialdehyde + NADP+ + H2O <=> 3-Oxo-5,6-dehydrosuberyl-CoA + NADPH + H+ (R09820, EC 1.2.1.91). Catalysed by oxepin-CoA hydrolase / 3-oxo-5,6-dehydrosuberyl-CoA semialdehyde dehydrogenase: BH714_06515.
(6) 3-Oxo-5,6-dehydrosuberyl-CoA <=> 5-Carboxy-2-pentenoyl-CoA. 3-Oxo-5,6-dehydrosuberyl-CoA + CoA <=> 5-Carboxy-2-pentenoyl-CoA + Acetyl-CoA (R09839, EC 2.3.1.223). Catalysed by 3-oxo-5,6-didehydrosuberyl-CoA/3-oxoadipyl-CoA thiolase: BH714_06565; 2-(1,2-epoxy-1,2-dihydrophenyl)acetyl-CoA isomerase: BH714_06550.
(7) 5-Carboxy-2-pentenoyl-CoA <=> (3S)-3-Hydroxyadipyl-CoA. 5-Carboxy-2-pentenoyl-CoA + H2O <=> (3S)-3-Hydroxyadipyl-CoA (R06942, EC 4.2.1.17). Catalysed by enoyl-CoA hydratase: BH714_06545; 3-hydroxyacyl-CoA dehydrogenase / enoyl-CoA hydratase / 3-hydroxybutyryl-CoA epimerase: BH714_12100; 3-hydroxyacyl-CoA dehydrogenase / enoyl-CoA hydratase / 3-hydroxybutyryl-CoA epimerase / enoyl-CoA isomerase: BH714_23300.
(8) (3S)-3-Hydroxyadipyl-CoA <=> 3-Oxoadipyl-CoA. (3S)-3-Hydroxyadipyl-CoA + NAD+ <=> 3-Oxoadipyl-CoA + NADH + H+ (R06941, EC 1.1.1.157, 1.1.1.35). Catalysed by 3-hydroxybutyryl-CoA dehydrogenase: BH714_06555; 3-hydroxyacyl-CoA dehydrogenase / enoyl-CoA hydratase / 3-hydroxybutyryl-CoA epimerase: BH714_12100; 3-hydroxyacyl-CoA dehydrogenase / enoyl-CoA hydratase / 3-hydroxybutyryl-CoA epimerase / enoyl-CoA isomerase: BH714_23300.
(9) 3-Oxoadipyl-CoA <=> Succinyl-CoA. Succinyl-CoA + Acetyl-CoA <=> CoA + 3-Oxoadipyl-CoA (R00829, EC 2.3.1.16, 2.3.1.174). Catalysed by acetyl-CoA acyltransferase: fadI, fadA; 3-oxo-5,6-didehydrosuberyl-CoA/3-oxoadipyl-CoA thiolase: BH714_06565.

## Reaction sequence 84 (genes listed for only part of it)
(1) D-Erythrose 4-phosphate <=> 4-Phospho-D-erythronate. D-Erythrose 4-phosphate + NAD+ + H2O <=> 4-Phospho-D-erythronate + NADH + H+ (R01825, EC 1.2.1.72). Catalysed by D-erythrose 4-phosphate dehydrogenase: BH714_21170.
(2) 4-Phospho-D-erythronate <=> 2-Oxo-3-hydroxy-4-phosphobutanoate. 4-Phospho-D-erythronate + NAD+ <=> 2-Oxo-3-hydroxy-4-phosphobutanoate + NADH + H+ (R04210, EC 1.1.1.290). Catalysed by erythronate-4-phosphate dehydrogenase: BH714_12035.
(3) 2-Oxo-3-hydroxy-4-phosphobutanoate <=> O-Phospho-4-hydroxy-L-threonine. O-Phospho-4-hydroxy-L-threonine + 2-Oxoglutarate <=> 2-Oxo-3-hydroxy-4-phosphobutanoate + L-Glutamate (R05085, EC 2.6.1.52). Catalysed by phosphoserine aminotransferase: BH714_03550.
(4) O-Phospho-4-hydroxy-L-threonine <=> 2-Amino-3-oxo-4-phosphonooxybutyrate. O-Phospho-4-hydroxy-L-threonine + NAD+ <=> 2-Amino-3-oxo-4-phosphonooxybutyrate + NADH + H+ (R05681, EC 1.1.1.262). Catalysed by 4-hydroxythreonine-4-phosphate dehydrogenase: BH714_18195.
(5) 2-Amino-3-oxo-4-phosphonooxybutyrate <=> 3-Amino-2-oxopropyl phosphate. 2-Amino-3-oxo-4-phosphonooxybutyrate <=> 3-Amino-2-oxopropyl phosphate + CO2 (R07406, EC 1.1.1.262). Catalysed by 4-hydroxythreonine-4-phosphate dehydrogenase: BH714_18195.
(6) 3-Amino-2-oxopropyl phosphate <=> Pyridoxine phosphate. 3-Amino-2-oxopropyl phosphate + 1-Deoxy-D-xylulose 5-phosphate <=> Pyridoxine phosphate + Orthophosphate + 2 H2O (R05838, EC 2.6.99.2). Catalysed by pyridoxine 5-phosphate synthase: BH714_13090.
(7) Pyridoxine phosphate <=> Pyridoxal phosphate. Reaction R00278. No gene is listed for this step.

## Reaction sequence 85 (genes listed for only part of it)
(1) Oxaloacetate + Propanoyl-CoA <=> 2-Methylcitrate. Reaction R00931. No gene is listed for this step.
(2) 2-Methylcitrate <=> 2-Methyl-trans-aconitate. Reaction R11263. No gene is listed for this step.
(3) 2-Methyl-trans-aconitate <=> (Z)-But-2-ene-1,2,3-tricarboxylate. Reaction R11264. No gene is listed for this step.
(4) (Z)-But-2-ene-1,2,3-tricarboxylate <=> (2S,3R)-3-Hydroxybutane-1,2,3-tricarboxylate. (2S,3R)-3-Hydroxybutane-1,2,3-tricarboxylate <=> (Z)-But-2-ene-1,2,3-tricarboxylate + H2O (R04425, EC 4.2.1.99). Catalysed by aconitate hydratase 2 / 2-methylisocitrate dehydratase: BH714_18520; aconitate hydratase A / 2-methylisocitrate dehydratase: BH714_08350.
(5) (2S,3R)-3-Hydroxybutane-1,2,3-tricarboxylate <=> Succinate. (2S,3R)-3-Hydroxybutane-1,2,3-tricarboxylate <=> Pyruvate + Succinate (R00409, EC 4.1.3.30). Catalysed by isocitrate/methylisocitrate lyase: BH714_18920.
(6) Succinate <=> Fumarate. Reaction R02164 (BH714_02480, BH714_02485, sdhC, BH714_02475, BH714_16455, BH714_16450, BH714_16445), as in step 8 of reaction sequence 4.
(7) Fumarate <=> (S)-Malate. Reaction R01082 (BH714_05700, BH714_06020, BH714_10330, BH714_06025), as in step 9 of reaction sequence 4.
(8) (S)-Malate <=> Oxaloacetate. Reaction R00342 (BH714_19615), as in step 10 of reaction sequence 4. Alternatively: Reaction R00361 (BH714_11600), as in step 10 of reaction sequence 4.

## Reaction sequence 86 (genes listed for only part of it)
(1) Sedoheptulose 7-phosphate <=> D-glycero-beta-D-manno-Heptose 7-phosphate (R05645, EC 5.3.1.28). Catalysed by D-sedoheptulose 7-phosphate isomerase: BH714_00315.
(2) D-glycero-beta-D-manno-Heptose 7-phosphate <=> D-glycero-beta-D-manno-Heptose 1,7-bisphosphate. ATP + D-glycero-beta-D-manno-Heptose 7-phosphate <=> ADP + D-glycero-beta-D-manno-Heptose 1,7-bisphosphate (R05646, EC 2.7.1.167). Catalysed by D-beta-D-heptose 7-phosphate kinase / D-beta-D-heptose 1-phosphate adenosyltransferase: BH714_20615.
(3) D-glycero-beta-D-manno-Heptose 1,7-bisphosphate <=> D-glycero-beta-D-manno-Heptose 1-phosphate. Reaction R05647. No gene is listed for this step.
(4) D-glycero-beta-D-manno-Heptose 1-phosphate <=> ADP-D-glycero-beta-D-manno-heptose. ATP + D-glycero-beta-D-manno-Heptose 1-phosphate <=> Diphosphate + ADP-D-glycero-beta-D-manno-heptose (R05644, EC 2.7.7.70). Catalysed by D-beta-D-heptose 7-phosphate kinase / D-beta-D-heptose 1-phosphate adenosyltransferase: BH714_20615.
(5) ADP-D-glycero-beta-D-manno-heptose <=> ADP-L-glycero-beta-D-manno-heptose (R05176, EC 5.1.3.20). Catalysed by ADP-L-glycero-D-manno-heptose 6-epimerase: BH714_15755.

## Reaction sequence 87 (genes listed for only part of it)
(1) Xanthine <=> Urate. Reaction R02103 or R02107. No gene is listed for this step.
(2) Urate <=> 5-Hydroxyisourate. Urate + NADH + H+ + Oxygen <=> 5-Hydroxyisourate + NAD+ + H2O (R09514, EC 1.14.13.113). Catalysed by FAD-dependent urate hydroxylase: BH714_03925.
(3) 5-Hydroxyisourate <=> 5-Hydroxy-2-oxo-4-ureido-2,5-dihydro-1H-imidazole-5-carboxylate. 5-Hydroxyisourate + H2O <=> 5-Hydroxy-2-oxo-4-ureido-2,5-dihydro-1H-imidazole-5-carboxylate (R06601, EC 3.5.2.17). Catalysed by 5-hydroxyisourate hydrolase: BH714_03935, BH714_15530.
(4) 5-Hydroxy-2-oxo-4-ureido-2,5-dihydro-1H-imidazole-5-carboxylate <=> (S)-Allantoin. 5-Hydroxy-2-oxo-4-ureido-2,5-dihydro-1H-imidazole-5-carboxylate <=> (S)-Allantoin + CO2 (R06604, EC 4.1.1.97). Catalysed by 2-oxo-4-hydroxy-4-carboxy-5-ureidoimidazoline decarboxylase: BH714_03930.
(5) (S)-Allantoin <=> Allantoate. (S)-Allantoin + H2O <=> Allantoate (R02425, EC 3.5.2.5). Catalysed by allantoinase: BH714_03960.
(6) Allantoate <=> Urea. Reaction R02422. No gene is listed for this step.

## Reaction sequence 88 (genes listed for only part of it)
(1) D-Galacturonate <=> D-Tagaturonate (R01983, EC 5.3.1.12). Catalysed by glucuronate isomerase: BH714_20255.
(2) D-Tagaturonate <=> D-Altronate. Reaction R02555. No gene is listed for this step.
(3) D-Altronate <=> 2-Dehydro-3-deoxy-D-gluconate. D-Altronate <=> 2-Dehydro-3-deoxy-D-gluconate + H2O (R01540, EC 4.2.1.7). Catalysed by altronate hydrolase: BH714_20260.
(4) 2-Dehydro-3-deoxy-D-gluconate <=> 2-Dehydro-3-deoxy-6-phospho-D-gluconate. Reaction R01541 (BH714_14380, BH714_16080), as in step 4 of reaction sequence 36.
(5) 2-Dehydro-3-deoxy-6-phospho-D-gluconate <=> Pyruvate + D-Glyceraldehyde 3-phosphate. Reaction R05605 (BH714_09630), as in step 5 of reaction sequence 36.

## Reaction sequence 89 (genes listed for only part of it)
(1) L-Methionine <=> S-Adenosyl-L-methionine. Reaction R00177 (BH714_21060), as in step 1 of reaction sequence 7.
(2) S-Adenosyl-L-methionine <=> S-Adenosyl-L-homocysteine. Reaction R10404. No gene is listed for this step.
(3) S-Adenosyl-L-homocysteine <=> S-Ribosyl-L-homocysteine. S-Adenosyl-L-homocysteine + H2O <=> S-Ribosyl-L-homocysteine + Adenine (R00194, EC 3.2.2.9). Catalysed by adenosylhomocysteine nucleosidase: BH714_18685.

The pathway described above: Metabolic pathways - Enterobacter ludwigii EN-119
KEGG pathway elg01100
